A KEGG organism pathway
Organism: Paenibacillus sp. FA6 (Prokaryotes > Bacteria > Bacilli > Paenibacillus)
Derived from the reference map by orthology, which does not show that the pathway is active here.
Only part of this genome's gene assignments is listed here.

Reactions
D-erythro-3-Methylmalate <=> 2-Oxobutanoate. 2-Oxobutanoate + CO2 + NADH + H+ <=> D-erythro-3-Methylmalate + NAD+ (R00994, EC 1.1.1.85). Catalysed by 3-isopropylmalate dehydrogenase: leuB (ACP8HI_16625).
Itaconate <=> Itaconyl-CoA. ATP + Itaconate + CoA <=> ADP + Orthophosphate + Itaconyl-CoA (R02404, EC 6.2.1.5). Catalysed by succinyl-CoA synthetase alpha subunit: sucD (ACP8HI_05515); succinyl-CoA synthetase beta subunit: sucC (ACP8HI_05510).

This pathway is C5-Branched dibasic acid metabolism - Paenibacillus sp. FA6.
KEGG pathway pafa00660
Class: Metabolism > Carbohydrate metabolism
